Terpenoid backbone biosynthesis in Gardnerella pickettii JCP8017B
Subsystem of 1261063.4 (emmamglass/bacterialvaginosis_interactions), a genome-scale metabolic model of Gardnerella pickettii JCP8017B. It holds 7 reactions and 4 genes.
The model file names no subsystems; reactions are grouped by the subsystem or pathway that their identifiers have in BiGG, VMH, KEGG or MetaCyc, so a group may be only a fragment of its pathway.
Identifiers like tfr:BR63_04245 are KEGG genes, often of other species, which seem to stand in for this genome's matching genes.

1. (E)-4-hydroxy-3-methylbut-2-en-1-yl diphosphate reductase, EC 1.17.1.2
   1-Hydroxy-2-methyl-2-butenyl 4-diphosphate + NADH + H+ → H2O + NAD + DMAPP  (cytosol)
   Genes: tfr:BR63_04245

2. Isopentenylpyrophosphate Isomerase, EC 5.3.3.2
   Isopentenyldiphosphate ⇌ DMAPP  (cytosol)
   Genes: gvh:HMPREF9231_0386

3. (2E,6E)-farnesyl diphosphate synthetase, EC 2.5.1.1
   Isopentenyldiphosphate + DMAPP → PPi + H+ + Geranyldiphosphate  (cytosol)
   Genes: gvh:HMPREF9231_0947

4. (2E,6E)-farnesyl diphosphate synthase, EC 2.5.1.10
   Geranyldiphosphate + Isopentenyldiphosphate → Farnesyldiphosphate + PPi + H+  (cytosol)
   Genes: gvh:HMPREF9231_0947

5. Trans,Trans-Farnesyl-Diphosphate:Isopentenyl-Diphosphate Farnesyltranstransferase, EC 2.5.1.29
   Isopentenyldiphosphate + Farnesyldiphosphate → Geranylgeranyl diphosphate + PPi + H+  (cytosol)
   Genes: gvh:HMPREF9231_0947

6. (E)-4-hydroxy-3-methylbut-2-en-1-yl diphosphate reductase, EC 1.17.1.2
   NADPH + H+ + 1-Hydroxy-2-methyl-2-butenyl 4-diphosphate → H2O + NADP + Isopentenyldiphosphate  (cytosol)
   Genes: tfr:BR63_04245

7. Di-Trans,Poly-Cis-Decaprenyl-Diphosphate:Isopentenyl-Diphosphate, EC 2.5.1.31
   trans,trans,cis-Geranylgeranyl diphosphate + 7 Isopentenyldiphosphate → 7 PPi + 7 H+ + Bactoprenyl diphosphate  (cytosol)
   Genes: gvg:HMPREF0421_20508

Genes: gvh:HMPREF9231_0386, tfr:BR63_04245, gvg:HMPREF0421_20508, gvh:HMPREF9231_0947